P3_A10 (Mvgnu/glyclact): Inorganic Ion Transport and Metabolism
Organism: an organism or community that the file does not name
70 reactions and 60 genes.
The model file names no subsystems; reactions are grouped by the subsystem or pathway that their identifiers have in BiGG, VMH, KEGG or MetaCyc, so a group may be only a fragment of its pathway.

1. Calcium (Ca+2) transport out via proton antiport (periplasm) (CA2t3pp)
   Calcium [cytosol] + H+ [periplasm] => Calcium [periplasm] + H+ [cytosol]
   Genes: HBJIPAMK_02571

2. Cadmium (+2) transport in via permease (no H+) (CD2tpp)
   Cadmium [periplasm] => Cadmium [cytosol]
   Genes: HBJIPAMK_02247

3. Chloride transport out via proton antiport (2:1) (periplasm) (CLt3_2pp)
   2 Chloride [cytosol] + H+ [periplasm] => 2 Chloride [periplasm] + H+ [cytosol]

4. 23dhbsz3  Fe III import (DHBSZ3FEtonex)
   2-3-dihydroxybenzoylserine trimer-Fe-III [extracellular space] + H+ [periplasm] => 2-3-dihydroxybenzoylserine trimer-Fe-III [periplasm] + H+ [cytosol]

5. 23dhbsz3 Fe III transport via ABC system periplasm (DHBSZ3FEabcpp)
   ATP [cytosol] + 2-3-dihydroxybenzoylserine trimer-Fe-III [periplasm] + H2O [cytosol] => ADP [cytosol] + 2-3-dihydroxybenzoylserine trimer-Fe-III [cytosol] + H+ [cytosol] + Phosphate [cytosol]
   Genes: HBJIPAMK_05287 and HBJIPAMK_06059 and HBJIPAMK_06060 and HBJIPAMK_06061

6. Fe3dhbzs3 Fe III reduction and offloading (FEDHBZS3R1)
   FADH2 + 2 2-3-dihydroxybenzoylserine trimer-Fe-III => 2 2-3-dihydroxybenzoylserine trimer + FAD + 2 Fe2+ + 4 H+  (cytosol)
   Genes: HBJIPAMK_03655

7. 23DHBS polymer hydrolase (DHBZS3H)
   2-3-dihydroxybenzoylserine trimer + H2O => 2-3-dihydroxybenzoylserine dimer + 2,3-dihydroxybenzoylserine + H+  (cytosol)
   Genes: HBJIPAMK_03655

8. 23DHBS polymer hydrolase (DHBZS2H)
   2-3-dihydroxybenzoylserine dimer + H2O => 2 2,3-dihydroxybenzoylserine + H+  (cytosol)
   Genes: HBJIPAMK_03655

9. Ferroxidase (FEROc), EC 1.16.3.1
   4 Fe2+ + 4 H+ + O2 => 4 Iron (Fe3+) + 2 H2O  (cytosol)
   Genes: HBJIPAMK_05810

10. Fe3dhbzs3 Fe III reduction and offloading (FEDHBZS3R2)
   2 2-3-dihydroxybenzoylserine trimer-Fe-III + Reduced FMN => 2 2-3-dihydroxybenzoylserine trimer + 2 Fe2+ + FMN C17H19N4O9P + 4 H+  (cytosol)
   Genes: HBJIPAMK_03655

11. Fe3dhbzs3 Fe III reduction and offloading (FEDHBZS3R3)
   2 2-3-dihydroxybenzoylserine trimer-Fe-III + Reduced riboflavin => 2 2-3-dihydroxybenzoylserine trimer + 2 Fe2+ + 4 H+ + Riboflavin C17H20N4O6  (cytosol)
   Genes: HBJIPAMK_03655

12. Enterochelin Esterase (ENTERES), EC 3.1.1
   Enterochelin + 3 H2O => 3 2,3-dihydroxybenzoylserine + 2 H+  (cytosol)
   Genes: HBJIPAMK_03139

13. Enterobactin hydrolase (ENTERH)
   Enterochelin + H2O => 2-3-dihydroxybenzoylserine trimer  (cytosol)
   Genes: HBJIPAMK_03655

14. Enterobactin hydrolase (ENTERHpp)
   Enterochelin [periplasm] + H2O [cytosol] => 2-3-dihydroxybenzoylserine trimer [periplasm]
   Genes: HBJIPAMK_03144

15. 23dhbsz secretion (DHBSZ3tex)
   2-3-dihydroxybenzoylserine trimer [periplasm] => 2-3-dihydroxybenzoylserine trimer [extracellular space]

16. FMNH2-dependent monooxygenase (FDMO), EC 1.14.14.5
   Reduced FMN + Isethionic acid + O2 => FMN C17H19N4O9P + Glycolaldehyde + H2O + H+ + Sulfite  (cytosol)
   Genes: HBJIPAMK_03784 or HBJIPAMK_03970 or HBJIPAMK_04975

17. FMNH2-dependent monooxygenase (methanesulfonate) (FDMO2), EC 1.14.14.34, 1.14.14.5
   Reduced FMN + Methanesulfonate + O2 => Formaldehyde + FMN C17H19N4O9P + H2O + H+ + Sulfite  (cytosol)
   Genes: HBJIPAMK_03784

18. FMNH2-dependent monooxygenase (ethanesulfonate) (FDMO3)
   Ethanesulfonate + Reduced FMN + O2 => Acetaldehyde + FMN C17H19N4O9P + H2O + H+ + Sulfite  (cytosol)
   Genes: HBJIPAMK_03784

19. FMNH2-dependent monooxygenase (butanesulfonate) (FDMO4), EC 1.14.14.5
   Butanesulfonate + Reduced FMN + O2 => Butanal + FMN C17H19N4O9P + H2O + H+ + Sulfite  (cytosol)
   Genes: HBJIPAMK_03784

20. FMNH2-dependent monooxygenase (sulfoacetate) (FDMO6)
   Reduced FMN + O2 + Sulfoacetate => FMN C17H19N4O9P + Glyoxylate + H2O + H+ + Sulfite  (cytosol)
   Genes: HBJIPAMK_03784

21. Iron (II) transport via ABC system (periplasm) (FE2abcpp)
   ATP [cytosol] + Fe2+ [periplasm] + H2O [cytosol] => ADP [cytosol] + Fe2+ [cytosol] + H+ [cytosol] + Phosphate [cytosol]
   Genes: HBJIPAMK_01242 or HBJIPAMK_02825

22. Iron (+2) transport in via permease (no H+) (FE2tpp)
   Fe2+ [periplasm] => Fe2+ [cytosol]
   Genes: HBJIPAMK_02247

23. Iron transport from ferric-dicitrate via ABC system (periplasm) (FE3DCITabcpp)
   ATP [cytosol] + Fe(III)dicitrate [periplasm] + H2O [cytosol] => ADP [cytosol] + 2 Citrate [cytosol] + Iron (Fe3+) [cytosol] + H+ [cytosol] + Phosphate [cytosol]
   Genes: HBJIPAMK_02773 or HBJIPAMK_03788 or (HBJIPAMK_00258 and HBJIPAMK_03786)

24. Fe-enterobactin transport via ABC system (periplasm) (FEENTERabcpp), EC 3.6.3.34
   ATP [cytosol] + Fe-enterobactin [periplasm] + H2O [cytosol] => ADP [cytosol] + Fe-enterobactin [cytosol] + H+ [cytosol] + Phosphate [cytosol]
   Genes: HBJIPAMK_05287 or (HBJIPAMK_05287 and HBJIPAMK_06059 and HBJIPAMK_06060) or (HBJIPAMK_05287 and HBJIPAMK_06059 and HBJIPAMK_06060 and HBJIPAMK_06061)

25. Enterochelin Esterase (Fe containing) (ENTERES2)
   Fe-enterobactin + 3 H2O => 3 2,3-dihydroxybenzoylserine + Iron (Fe3+) + 2 H+  (cytosol)
   Genes: HBJIPAMK_03139

26. Ferroxidase (FEROpp), EC 1.16.3.1
   4 Fe2+ + 4 H+ + O2 => 4 Iron (Fe3+) + 2 H2O  (periplasm)

27. Iron (III) transport via ABC system (periplasm to cytoplasm) (FE3abcpp), EC 3.6.3.30
   ATP [cytosol] + Iron (Fe3+) [periplasm] + H2O [cytosol] => ADP [cytosol] + Iron (Fe3+) [cytosol] + H+ [cytosol] + Phosphate [cytosol]
   Genes: HBJIPAMK_01084 or HBJIPAMK_01086 or (HBJIPAMK_01084 and HBJIPAMK_01086)

28. Magnesium (Mg+2) ABC transporter (ubtake, periplasm) (MG2uabcpp), EC 3.6.3.2
   ATP [cytosol] + H2O [cytosol] + Magnesium [periplasm] => ADP [cytosol] + H+ [cytosol] + Magnesium [cytosol] + Phosphate [cytosol]
   Genes: HBJIPAMK_05454

29. Manganese transport in via permease (no H+) (MN2tpp)
   Manganese [periplasm] => Manganese [cytosol]
   Genes: HBJIPAMK_02247

30. Manganese Mn2 transport via ABC system periplasm (MNabc_1), EC 3.6.3.35
   ATP [cytosol] + H2O [cytosol] + Manganese [periplasm] => ADP [cytosol] + H+ [cytosol] + Manganese [cytosol] + Phosphate [cytosol]
   Genes: HBJIPAMK_06087

31. Molybdate transport via ABC system (periplasm) (MOBDabcpp), EC 3.6.3.29
   ATP [cytosol] + H2O [cytosol] + Molybdate [periplasm] => ADP [cytosol] + H+ [cytosol] + Molybdate [cytosol] + Phosphate [cytosol]
   Genes: HBJIPAMK_05828 or (HBJIPAMK_02513 and HBJIPAMK_05828) or (HBJIPAMK_03765 and HBJIPAMK_05828) or (HBJIPAMK_05828 and HBJIPAMK_05904) or (HBJIPAMK_03765 and HBJIPAMK_05828 and HBJIPAMK_05904) or (HBJIPAMK_01086 and HBJIPAMK_03763 and HBJIPAMK_03764 and HBJIPAMK_03765)

32. Sodium transport out via proton antiport (cytoplasm to periplasm) (NAt3pp)
   H+ [periplasm] + Sodium [cytosol] => H+ [cytosol] + Sodium [periplasm]
   Genes: HBJIPAMK_00238

33. Ammonia reversible transport (periplasm) (NH4tpp)
   Ammonium [periplasm] <=> Ammonium [cytosol]
   Genes: none (spontaneous)

34. Nickel transport via ABC system (uptake, periplasm) (NI2uabcpp), EC 3.6.3.24
   ATP [cytosol] + H2O [cytosol] + Nickel [periplasm] => ADP [cytosol] + H+ [cytosol] + Nickel [cytosol] + Phosphate [cytosol]
   Genes: HBJIPAMK_01020 or (HBJIPAMK_00615 and HBJIPAMK_02516) or (HBJIPAMK_01019 and HBJIPAMK_05337) or (HBJIPAMK_02516 and HBJIPAMK_02965) or (HBJIPAMK_02516 and HBJIPAMK_05337) or (HBJIPAMK_00615 and HBJIPAMK_02516 and HBJIPAMK_02965) or (HBJIPAMK_02180 and HBJIPAMK_02516 and HBJIPAMK_05680) or (HBJIPAMK_00625 and HBJIPAMK_00626 and HBJIPAMK_00627 and HBJIPAMK_00629)

35. Nitrite transport in via proton symport, reversible (periplasm) (NO2t2rpp)
   H+ [periplasm] + Nitrite [periplasm] => H+ [cytosol] + Nitrite [cytosol]
   Genes: HBJIPAMK_03094

36. Nitric Oxide Synthase (intermediate forming) (NOS1_1)
   L-Arginine + NADPH + O2 => H2O + NADP+ + N-(omega)-Hydroxyarginine  (cytosol)
   Genes: HBJIPAMK_03311

37. N-omega-Hydroxyarginine NADPH oxygen oxidoreductase (NOS3)
   NADPH + 2 N-(omega)-Hydroxyarginine + O2 <=> 2 L-Citrulline + 3 H+ + NADP+ + 2 Nitric oxide  (cytosol)
   Genes: HBJIPAMK_03311

38. O2 transport via diffusion (periplasm) (O2tpp)
   O2 [periplasm] <=> O2 [cytosol]
   Genes: none (spontaneous)

39. Phosphate transport via ABC system (uptake, periplasm) (PIuabcpp), EC 3.6.3.27
   ATP [cytosol] + H2O [cytosol] + Phosphate [periplasm] => ADP [cytosol] + H+ [cytosol] + 2 Phosphate [cytosol]
   Genes: HBJIPAMK_02325 or HBJIPAMK_02862

40. Salmochelin s2 Fe III import (SALCHS2FEtonex)
   H+ [periplasm] + Salmochelin-S2-Fe-III [extracellular space] => H+ [cytosol] + Salmochelin-S2-Fe-III [periplasm]

41. Salmochelin s2 Fe III transport via ABC system periplasm (SALCHS2FEabcpp)
   ATP [cytosol] + H2O [cytosol] + Salmochelin-S2-Fe-III [periplasm] => ADP [cytosol] + H+ [cytosol] + Phosphate [cytosol] + Salmochelin-S2-Fe-III [cytosol]
   Genes: (HBJIPAMK_05287 and HBJIPAMK_06059 and HBJIPAMK_06060) or (HBJIPAMK_05287 and HBJIPAMK_06059 and HBJIPAMK_06060 and HBJIPAMK_06061)

42. Salmochelin s2 Fe III reduction and offloading (SALCHS2FER1)
   FADH2 + 2 Salmochelin-S2-Fe-III => FAD + 2 Fe2+ + 4 H+ + 2 Salmochelin-S2  (cytosol)
   Genes: HBJIPAMK_03655

43. Salmochelin s2 hydrolase (SALCHS2H)
   H2O + Salmochelin-S2 => Salmochelin-S1 + Salmochelin-SX  (cytosol)
   Genes: HBJIPAMK_03655

44. Salmochelin s1 hydrolase (SALCHS1H)
   H2O + Salmochelin-S1 => 2,3-dihydroxybenzoylserine + Salmochelin-SX + H+  (cytosol)
   Genes: HBJIPAMK_03655

45. Salmochelin s2 Fe III reduction and offloading (SALCHS2FER2)
   Reduced FMN + 2 Salmochelin-S2-Fe-III => 2 Fe2+ + FMN C17H19N4O9P + 4 H+ + 2 Salmochelin-S2  (cytosol)
   Genes: HBJIPAMK_03655

46. Salmochelin s2 Fe III reduction and offloading (SALCHS2FER3)
   Reduced riboflavin + 2 Salmochelin-S2-Fe-III => 2 Fe2+ + 4 H+ + Riboflavin C17H20N4O6 + 2 Salmochelin-S2  (cytosol)
   Genes: HBJIPAMK_03655

47. Salmochelin s4 fe3 hydrolase (SALCHS4FEHpp)
   H2O + Salmochelin-S4-Fe-III => Salmochelin-S2-Fe-III  (periplasm)
   Genes: HBJIPAMK_03144

48. Salmochelin S4 Fe III transport via ABC system periplasm (SALCHS4FEabcpp)
   ATP [cytosol] + H2O [cytosol] + Salmochelin-S4-Fe-III [periplasm] => ADP [cytosol] + H+ [cytosol] + Phosphate [cytosol] + Salmochelin-S4-Fe-III [cytosol]
   Genes: (HBJIPAMK_05287 and HBJIPAMK_06059 and HBJIPAMK_06060) or (HBJIPAMK_05287 and HBJIPAMK_06059 and HBJIPAMK_06060 and HBJIPAMK_06061)

49. Salmochelin S4 Fe III reduction Fe III unloading (SALCHS4FER1)
   FADH2 + 2 Salmochelin-S4-Fe-III => FAD + 2 Fe2+ + 4 H+ + 2 Salmochelin-S4  (cytosol)
   Genes: HBJIPAMK_03655

50. Salmochelin S4 Fe III reduction Fe III unloading (SALCHS4FER2)
   Reduced FMN + 2 Salmochelin-S4-Fe-III => 2 Fe2+ + FMN C17H19N4O9P + 4 H+ + 2 Salmochelin-S4  (cytosol)
   Genes: HBJIPAMK_03655

51. Salmochelin S4 Fe III reduction Fe III unloading (SALCHS4FER3)
   Reduced riboflavin + 2 Salmochelin-S4-Fe-III => 2 Fe2+ + 4 H+ + Riboflavin C17H20N4O6 + 2 Salmochelin-S4  (cytosol)
   Genes: HBJIPAMK_03655

52. Salmochelin s4 hydrolase (SALCHS4Hpp)
   H2O + Salmochelin-S4 => Salmochelin-S2  (periplasm)
   Genes: HBJIPAMK_03144

53. Salmochelin s2 secretion (SALCHS2tex)
   Salmochelin-S2 [periplasm] => Salmochelin-S2 [extracellular space]

54. Selenite transport via diffusion, cytosol (SELTt)
   Selenite [extracellular space] <=> Selenite [cytosol]

55. Selenatenate transport via ABC system (periplasm) (SELabcpp)
   ATP [cytosol] + H2O [cytosol] + Selenate [periplasm] => ADP [cytosol] + H+ [cytosol] + Phosphate [cytosol] + Selenate [cytosol]
   Genes: (HBJIPAMK_01516 and HBJIPAMK_01517) or (HBJIPAMK_05828 and HBJIPAMK_05904) or (HBJIPAMK_01086 and HBJIPAMK_03764 and HBJIPAMK_03765) or (HBJIPAMK_03203 and HBJIPAMK_03204 and HBJIPAMK_03205) or (HBJIPAMK_03765 and HBJIPAMK_05828 and HBJIPAMK_05904) or (HBJIPAMK_01086 and HBJIPAMK_03763 and HBJIPAMK_03764 and HBJIPAMK_03765)

56. Selenate transport via proton symport (periplasm) (SELtpp)
   2 H+ [periplasm] + Selenate [periplasm] => 2 H+ [cytosol] + Selenate [cytosol]
   Genes: HBJIPAMK_05828 or (HBJIPAMK_05828 and HBJIPAMK_05904)

57. Selenite ABC transporter (periplasm) (SLNTabcpp)
   ATP [cytosol] + H2O [cytosol] + Selenite [periplasm] => ADP [cytosol] + H+ [cytosol] + Phosphate [cytosol] + Selenite [cytosol]
   Genes: (HBJIPAMK_05828 and HBJIPAMK_05904) or (HBJIPAMK_03765 and HBJIPAMK_05828 and HBJIPAMK_05904)

58. Selenite transport via proton symport (periplasm) (SLNTtpp)
   H+ [periplasm] + Selenite [periplasm] => H+ [cytosol] + Selenite [cytosol]
   Genes: HBJIPAMK_05828 or (HBJIPAMK_05828 and HBJIPAMK_05904)

59. Sulfate transport via ABC system (periplasm) (SULabcpp), EC 3.6.3.25
   ATP [cytosol] + H2O [cytosol] + Sulfate [periplasm] => ADP [cytosol] + H+ [cytosol] + Phosphate [cytosol] + Sulfate [cytosol]
   Genes: HBJIPAMK_05828 or (HBJIPAMK_02513 and HBJIPAMK_05828) or (HBJIPAMK_03765 and HBJIPAMK_05828) or (HBJIPAMK_05828 and HBJIPAMK_05904) or (HBJIPAMK_01086 and HBJIPAMK_03763 and HBJIPAMK_03764) or (HBJIPAMK_03765 and HBJIPAMK_05828 and HBJIPAMK_05904) or (HBJIPAMK_01086 and HBJIPAMK_03763 and HBJIPAMK_03764 and HBJIPAMK_03765) or (HBJIPAMK_02514 and HBJIPAMK_04801 and HBJIPAMK_05828 and HBJIPAMK_06228)

60. Thiosulfate transport via ABC system (periplasm) (TSULabcpp), EC 3.6.3.25
   ATP [cytosol] + H2O [cytosol] + Thiosulfate [periplasm] => ADP [cytosol] + H+ [cytosol] + Phosphate [cytosol] + Thiosulfate [cytosol]
   Genes: HBJIPAMK_05828 or (HBJIPAMK_02513 and HBJIPAMK_05828) or (HBJIPAMK_03765 and HBJIPAMK_05828) or (HBJIPAMK_05828 and HBJIPAMK_05904) or (HBJIPAMK_01086 and HBJIPAMK_03763 and HBJIPAMK_03764) or (HBJIPAMK_03765 and HBJIPAMK_05828 and HBJIPAMK_05904) or (HBJIPAMK_01086 and HBJIPAMK_03763 and HBJIPAMK_03764 and HBJIPAMK_03765)

61. Cobalt (Co+2) ABC transporter (periplasm) (COBALT2abcpp)
   ATP [cytosol] + Co2+ [cytosol] + H2O [cytosol] => ADP [cytosol] + Co2+ [periplasm] + H+ [cytosol] + Phosphate [cytosol]
   Genes: HBJIPAMK_02245 or (HBJIPAMK_01019 and HBJIPAMK_05337)

62. Cobalt transport in via permease (no H+) (COBALT2tpp)
   Co2+ [periplasm] => Co2+ [cytosol]
   Genes: HBJIPAMK_02247

63. Cobalt II transport via ABC system periplasm I (Cobalt2abcppI)
   ATP [cytosol] + Co2+ [periplasm] + H2O [cytosol] => ADP [cytosol] + Co2+ [cytosol] + H+ [cytosol] + Phosphate [cytosol]
   Genes: HBJIPAMK_01020 or (HBJIPAMK_01019 and HBJIPAMK_05337)

64. Copper (Cu+2) ABC transporter (periplasm) (CU2abcpp), EC 3.6.3.4
   ATP [cytosol] + Copper [cytosol] + H2O [cytosol] => ADP [cytosol] + Copper [periplasm] + H+ [cytosol] + Phosphate [cytosol]

65. Copper transport in via permease (no H+) (CU2tpp)
   Copper [periplasm] => Copper [cytosol]
   Genes: HBJIPAMK_02247

66. Potassium ABC transporter (periplasm) (Kabcpp), EC 3.6.3.10, 3.6.3.12
   ATP [cytosol] + H2O [cytosol] + Potassium [periplasm] => ADP [cytosol] + H+ [cytosol] + Potassium [cytosol] + Phosphate [cytosol]
   Genes: HBJIPAMK_05581 and HBJIPAMK_05582 and HBJIPAMK_05692

67. Potassium transport out via proton antiport (periplasm) (Kt3pp)
   H+ [periplasm] + Potassium [cytosol] => H+ [cytosol] + Potassium [periplasm]

68. Zinc (Zn+2) ABC transporter, efflux (periplasm) (ZN2abcpp), EC 3.6.3.5
   ATP [cytosol] + H2O [cytosol] + Zinc [cytosol] => ADP [cytosol] + H+ [cytosol] + Phosphate [cytosol] + Zinc [periplasm]
   Genes: HBJIPAMK_02245

69. Zinc transport in via permease (no H+) (ZN2tpp)
   Zinc [periplasm] => Zinc [cytosol]
   Genes: HBJIPAMK_02247

70. Zinc (Zn+2) transport via ABC system (periplasm) (ZNabcpp), EC 3.6.3.5
   ATP [cytosol] + H2O [cytosol] + Zinc [periplasm] => ADP [cytosol] + H+ [cytosol] + Phosphate [cytosol] + Zinc [cytosol]
   Genes: HBJIPAMK_04243 or HBJIPAMK_05566 or HBJIPAMK_06087